C_beijerinckii_13821 (DriesClose/Validation-PaRMMoSaHN): folate polyglutamylation
Organism: an organism or community that the file does not name
7 reactions and 3 genes.

reaction | equation | compartment | EC | gene rule | PMID
7,8-dihydropteroate:L-glutamate ligase (ADP-forming) | ATP + L-Glutamate + Dihydropteroate → Phosphate + H+ + ADP + Dihydrofolate | cytosol | 6.3.2.12 | EGBHEG_00145 | -
Tetrahydrofolate:L-glutamate gamma-ligase (ADP-forming) | ATP + L-Glutamate + Tetrahydrofolate → Phosphate + H+ + ADP + THF-L-glutamate | cytosol | 6.3.2.17 | EGBHEG_00145 | -
Formate:tetrahydrofolate ligase (ADP-forming) | ATP + Formate + Tetrahydrofolate → Phosphate + ADP + 10-Formyltetrahydrofolate | cytosol | 6.3.4.3 | EGBHEG_22595 | -
10-Formyltetrahydrofolate:L-glutamate ligase (ADP-forming) | ATP + L-Glutamate + 10-Formyltetrahydrofolate → Phosphate + H+ + ADP + 10-Formyl-THF-L-glutamate | cytosol | 6.3.2.12 | EGBHEG_00145 | -
10-Formyltetrahydrofolyl L-glutamate:L-glutamate gamma-ligase (ADP-forming) | ATP + L-Glutamate + 10-Formyl-THF-L-glutamate → Phosphate + H+ + ADP + 10-Formyl-THF-polyglutamate | cytosol | 6.3.2.17 | EGBHEG_00145 | -
5,10-Methylenetetrahydrofolate:glycine hydroxymethyltransferase | H2O + Glycine + 5-10-Methylenetetrahydrofolate ⇌ L-Serine + Tetrahydrofolate | cytosol | 2.1.2.1 | EGBHEG_00590 | -
5,10-methylenetetrahydromethanopterin:glycine hydroxymethyltransferase | L-Serine + H4MPT → H2O + Glycine + 5,10-Methylenetetrahydromethanopterin | cytosol | 2.1.2.1 | EGBHEG_00590 | - Closed in the default model.